Valine, leucine and isoleucine biosynthesis in Enterococcus casseliflavus
Subsystem of 37734.92 (emmamglass/PATHGENN), a genome-scale metabolic model of Enterococcus casseliflavus. It holds 17 reactions and 14 genes.
The model file names no subsystems; reactions are grouped by the subsystem or pathway that their identifiers have in BiGG, VMH, KEGG or MetaCyc, so a group may be only a fragment of its pathway.
Identifiers like lrn:CMV25_06685 are KEGG genes, often of other species, which seem to stand in for this genome's matching genes.

1. Valine--Pyruvate Aminotransferase (rxn29946_c), EC 2.6.1.66
   L-Valine + Pyruvate ⇌ 3-Methyl-2-oxobutanoate + L-Alanine  (cytosol)
   Genes: lrn:CMV25_06685 or ecas:ECBG_02121

2. 2-Isopropylmalate Synthase (rxn30151_c), EC 2.3.3.13, 4.1.3.12
   H2O + Acetyl-CoA + 3-Methyl-2-oxobutanoate → 2-Isopropylmalate + CoA + H+  (cytosol)
   Genes: rto:RTO_21930 or puf:UFO1_2312 or ecas:ECBG_00625

3. Isopropylmalate Isomerase (rxn27543_c), EC 4.2.1.33
   2-Isopropylmalate ⇌ H2O + 2-Isopropylmaleate  (cytosol)
   Genes: ega:AL523_15345 or ecas:ECBG_00627

4. Isopropylmalate Isomerase (rxn33015_c), EC 4.2.1.33
   3-Isopropylmalate ⇌ 2-Isopropylmaleate + H2O  (cytosol)
   Genes: ega:AL523_15345 or ecas:ECBG_00627

5. (S)-2-acetolactate pyruvate-lyase (carboxylating) (rxn30334_c), EC 2.2.1.6, 4.1.3.18
   2 Pyruvate + H+ → CO2 + (2S)-2-hydroxy-2-methyl-3-oxobutanoate  (cytosol)
   Genes: efl:EF62_1657 or ecas:ECBG_01827 or ega:AL523_05965 or ecas:ECBG_01826

6. (R)-2,3-Dihydroxy-3-methylbutanoate:NADP+ oxidoreductase (isomerizing) (rxn35351_c), EC 1.1.1.86
   NADPH + H+ + (2S)-2-hydroxy-2-methyl-3-oxobutanoate ⇌ NADP + (2R)-2,3-dihydroxy-3-methylbutanoate  (cytosol)
   Genes: ecas:ECBG_01828

7. (R)-2,3-Dihydroxy-3-methylbutanoate hydro-lyase (rxn35527_c), EC 4.2.1.9
   (2R)-2,3-dihydroxy-3-methylbutanoate → H2O + 3-Methyl-2-oxobutanoate  (cytosol)
   Genes: ega:AL523_10255

8. (S)-2-Acetolactate methylmutase (rxn32500_c), EC 1.1.1.86, 5.4.99.3
   (2S)-2-hydroxy-2-methyl-3-oxobutanoate ⇌ 2-Oxo-3-hydroxyisovalerate  (cytosol)
   Genes: ecas:ECBG_01828

9. (R)-2,3-Dihydroxy-3-methylbutanoate:NADP+ oxidoreductase (rxn31783_c), EC 1.1.1.86
   NADP + 2,3-Dihydroxy-isovalerate ⇌ NADPH + H+ + 2-Oxo-3-hydroxyisovalerate  (cytosol)
   Genes: ecas:ECBG_01828

10. Dihydroxy-Acid Dehydratase (rxn27818_c), EC 4.2.1.9
   2,3-Dihydroxy-3-methylvalerate → 3MOP + H2O  (cytosol)
   Genes: ega:AL523_10255

11. (R)-2-Methylmalate Hydro-Lyase (rxn32196_c), EC 4.2.1.35
   D-Citramalate ⇌ H2O + Citraconate  (cytosol)
   Genes: ega:AL523_15345 or ecas:ECBG_00627

12. 2-methylmaleate hydratase (rxn33387_c)
   Citraconate + H2O ⇌ D-erythro-3-Methylmalate  (cytosol)
   Genes: ega:AL523_15345 or ecas:ECBG_00627

13. (2R,3S)-3-methylmalate:NAD+ oxidoreductase (rxn32091_c), EC 1.1.1.85
   NAD + D-erythro-3-Methylmalate → NADH + CO2 + 2-Oxobutyrate  (cytosol)
   Genes: ecas:ECBG_00626

14. Acetolactate Synthase (rxn27667_c), EC 2.2.1.6
   Pyruvate + H+ + 2-Oxobutyrate ⇌ CO2 + 2-Aceto-2-hydroxybutanoate  (cytosol)
   Genes: efl:EF62_1657 or ecas:ECBG_01827 or ega:AL523_05965 or ecas:ECBG_01826

15. (S)-2-Aceto-2-hydroxybutanoate:NADP+ oxidoreductase (isomerizing) (rxn32798_c), EC 1.1.1.86, 5.4.99.3
   2-Aceto-2-hydroxybutanoate ⇌ (R)-3-Hydroxy-3-methyl-2-oxopentanoate  (cytosol)
   Genes: ecas:ECBG_01828

16. (R)-2,3-Dihydroxy-3-methylpentanoate:NADP+ oxidoreductase (rxn31982_c), EC 1.1.1.86
   NADP + 2,3-Dihydroxy-3-methylvalerate ⇌ NADPH + H+ + (R)-3-Hydroxy-3-methyl-2-oxopentanoate  (cytosol)
   Genes: ecas:ECBG_01828

17. (2R,3S)-3-isopropylmalate:NAD+ oxidoreductase (rxn37956_c), EC 1.1.1.85
   NAD + 3-Isopropylmalate ⇌ 2-isopropyl-3-oxosuccinate + NADH + H+  (cytosol)
   Genes: ecas:ECBG_00626